Pyruvate metabolism in an organism or community that the file does not name
Subsystem of bin18.mdl (vicru93/Community-scale-metabolic-modelling-in-AD), a genome-scale metabolic model of an organism or community that the file does not name. It holds 7 reactions and 11 genes.
The model file names no subsystems; reactions are grouped by the subsystem or pathway that their identifiers have in BiGG, VMH, KEGG or MetaCyc, so a group may be only a fragment of its pathway.

1. (R)-Lactaldehyde:NAD+ oxidoreductase (rxn01831_c0), EC 1.1.1.78, 1.1.1.21, 1.1.1.79
   NAD + D-Lactaldehyde ⇌ NADH + H+ + 2-Oxopropanal  (cytosol)
   Genes: bin18_SPAdes_re-assembly_contigs.fa_assembly.RAST.CDS.1213 or bin18_SPAdes_re-assembly_contigs.fa_assembly.RAST.CDS.1213

2. (R)-S-Lactoylglutathione methylglyoxal-lyase (isomerizing) (rxn01834_c0), EC 4.4.1.5
   (R)-S-Lactoylglutathione ⇌ GSH + 2-Oxopropanal  (cytosol)
   Genes: bin18_SPAdes_re-assembly_contigs.fa_assembly.RAST.CDS.521 and bin18_SPAdes_re-assembly_contigs.fa_assembly.RAST.CDS.521_mRNA

3. Acetyl phosphate phosphohydrolase (rxn00227_c0), EC 3.6.1.7
   H2O + Acetylphosphate → Phosphate + Acetate + H+  (cytosol)
   Genes: bin18_SPAdes_re-assembly_contigs.fa_assembly.RAST.CDS.82_mRNA and bin18_SPAdes_re-assembly_contigs.fa_assembly.RAST.CDS.82

4. (S)-Malate:NADP+ oxidoreductase(oxaloacetate-decarboxylating) (rxn00161_c0), EC 1.1.1.40
   NADP + L-Malate → NADPH + CO2 + Pyruvate  (cytosol)
   Genes: bin18_SPAdes_re-assembly_contigs.fa_assembly.RAST.CDS.1960 and bin18_SPAdes_re-assembly_contigs.fa_assembly.RAST.CDS.1960_mRNA

5. ATP:pyruvate,phosphate phosphotransferase (rxn00151_c0), EC 2.7.9.1
   ATP + Phosphate + Pyruvate → PPi + AMP + Phosphoenolpyruvate + 2 H+  (cytosol)
   Genes: bin18_SPAdes_re-assembly_contigs.fa_assembly.RAST.CDS.488 and bin18_SPAdes_re-assembly_contigs.fa_assembly.RAST.CDS.488_mRNA

6. Acetyl-CoA:formate C-acetyltransferase (rxn00157_c0), EC 2.3.1.54
   CoA + Pyruvate → Acetyl-CoA + Formate  (cytosol)
   Genes: bin18_SPAdes_re-assembly_contigs.fa_assembly.RAST.CDS.315_mRNA and bin18_SPAdes_re-assembly_contigs.fa_assembly.RAST.CDS.315

7. lactate racemase (rxn01057_c0), EC 5.1.2.1
   L-Lactate → D-Lactate  (cytosol)